1122157.5 (emmamglass/ProbioticsAndWomensHealth): Biotin metabolism
Organism: Laribacter hongkongensis DSM 14985
7 reactions and 10 genes.
The model file names no subsystems; reactions are grouped by the subsystem or pathway that their identifiers have in BiGG, VMH, KEGG or MetaCyc, so a group may be only a fragment of its pathway.
Identifiers like spiz:GJ672_01505 are KEGG genes, often of other species, which seem to stand in for this genome's matching genes.

- S-Adenosyl-L-methionine + Malonyl-CoA ⇌ Malonyl-CoA methyl ester + S-Adenosyl-homocysteine in the cytosol. S-Adenosyl-L-Methionine:Malonyl-Coa O-Methyltransferase (EC 2.1.1.197), encoded by spiz:GJ672_01505 or lhk:LHK_03114 or lpy:FIV34_03475.
- O-[S-(6-methoxycarbonylhexanoyl)pantetheine-4'-phosphoryl]-L-serine(1-) residue + H2O ⇌ 7-Hydroxy-7-oxoheptanoyl-[acyl-carrier protein] + Methanol in the cytosol. Pimelyl-[Acyl-Carrier Protein] Methyl Ester Hydrolase (EC 3.1.1.85), encoded by lhk:LHK_03115 or bmq:BMQ_3716.
- BIOT + ATP → Biotinyl-5-AMP + PPi in the cytosol. Biotin:CoA ligase (AMP-forming) (EC 6.2.1.11, 6.3.4.10, 6.3.4.11), encoded by lhk:LHK_03252.
- Apo-[carboxylase] + Biotinyl-5-AMP ⇌ AMP + 2 H+ + Holo-[carboxylase] in the cytosol. Biotinyl-5'-AMP:apo-[carboxylase] ligase (AMP-forming) (EC 6.3.4.10, 6.3.4.11, 6.3.4.15), encoded by lhk:LHK_03252.
- Pimeloyl-CoA + L-Alanine + H+ ⇌ 8-Amino-7-oxononanoate + CoA + CO2 in the cytosol. 6-Carboxyhexanoyl-Coa:L-Alanine C-Carboxyhexanoyltransferase (Decarboxylating) (EC 2.3.1.47), encoded by lhk:LHK_00098.
- S-Adenosyl-L-methionine + 8-Amino-7-oxononanoate ⇌ S-Adenosyl-4-methylthio-2-oxobutanoate + 7-8-Diaminononanoate in the cytosol. 7,8-diaminonanoate transaminase (EC 2.6.1.62), encoded by lhk:LHK_03039.
- 7-8-Diaminononanoate + ATP + CO2 → Dethiobiotin + ADP + Phosphate + 3 H+ in the cytosol. 7,8-Diaminononanoate:carbon-dioxide cyclo-ligase (EC 6.3.3.3), encoded by sgl:SG1466 or lhk:LHK_00168.

Genes: sgl:SG1466, lhk:LHK_00168, spiz:GJ672_01505, lhk:LHK_03114, lpy:FIV34_03475, lhk:LHK_03115, bmq:BMQ_3716, lhk:LHK_03252, lhk:LHK_00098, lhk:LHK_03039